Fatty acid metabolism - Aspergillus luchuensis
KEGG pathway aluc01212
Organism: Aspergillus luchuensis (Eukaryotes > Fungi > Ascomycetes > Eurotiomycetes)
The steps and any description are KEGG's general ones. This genome's genes are matched to them by orthology.
Class: Pathway map

Fatty acid biosynthesis, elongation (module M00083, complete in this genome)
(1) Acetyl-[acyl-carrier protein] + Malonyl-[acyl-carrier protein] => Acetoacetyl-[acp]. Acetyl-[acyl-carrier protein] + Malonyl-[acyl-carrier protein] <=> Acetoacetyl-[acp] + CO2 + Acyl-carrier protein (R04355, EC 2.3.1.179, 2.3.1.86). Catalysed by fatty acid synthase subunit alpha, fungi type: FAS2_1 (AKAW2_20203S), AKAW2_40162S, AKAW2_71016A, AKAW2_81151A; 3-oxoacyl-[acyl-carrier-protein] synthase II: CEM1 (AKAW2_11194S).
(2) Acetoacetyl-[acp] => (3R)-3-Hydroxybutanoyl-[acyl-carrier protein]. (3R)-3-Hydroxybutanoyl-[acyl-carrier protein] + NADP+ <=> Acetoacetyl-[acp] + NADPH + H+ (R04533, EC 1.1.1.100, 2.3.1.86). Catalysed by 3-oxoacyl-[acyl-carrier protein] reductase: AKAW2_11971A, AKAW2_40244A, AKAW2_60905A, AKAW2_70385A; fatty acid synthase subunit alpha, fungi type: FAS2_1, AKAW2_40162S, AKAW2_71016A, AKAW2_81151A.
(3) (3R)-3-Hydroxybutanoyl-[acyl-carrier protein] => But-2-enoyl-[acyl-carrier protein]. (3R)-3-Hydroxybutanoyl-[acyl-carrier protein] <=> But-2-enoyl-[acyl-carrier protein] + H2O (R04428, EC 2.3.1.86). Catalysed by fatty acid synthase subunit beta, fungi type: FAS1 (AKAW2_20202A), AKAW2_40150S, AKAW2_52045S, AKAW2_71015A, AKAW2_81152S.
(4) But-2-enoyl-[acyl-carrier protein] => Butyryl-[acp]. Butyryl-[acp] + NADP+ <=> But-2-enoyl-[acyl-carrier protein] + NADPH + H+ (R04430, EC 2.3.1.86, 1.3.1.-). Catalysed by fatty acid synthase subunit beta, fungi type: FAS1, AKAW2_40150S, AKAW2_52045S, AKAW2_71015A, AKAW2_81152S; mitochondrial enoyl-[acyl-carrier protein] reductase / trans-2-enoyl-CoA reductase: ETR1 (AKAW2_20209A).
(5) Butyryl-[acp] + Malonyl-[acyl-carrier protein] => 3-Oxohexanoyl-[acp]. Butyryl-[acp] + Malonyl-[acyl-carrier protein] <=> 3-Oxohexanoyl-[acp] + CO2 + Acyl-carrier protein (R04952, EC 2.3.1.179, 2.3.1.86). Catalysed by fatty acid synthase subunit alpha, fungi type: FAS2_1, AKAW2_40162S, AKAW2_71016A, AKAW2_81151A; 3-oxoacyl-[acyl-carrier-protein] synthase II: CEM1.
(6) 3-Oxohexanoyl-[acp] => (3R)-3-Hydroxyhexanoyl-[acyl-carrier protein]. (3R)-3-Hydroxyhexanoyl-[acyl-carrier protein] + NADP+ <=> 3-Oxohexanoyl-[acp] + NADPH + H+ (R04953, EC 1.1.1.100, 2.3.1.86). Catalysed by 3-oxoacyl-[acyl-carrier protein] reductase: AKAW2_11971A, AKAW2_40244A, AKAW2_60905A, AKAW2_70385A; fatty acid synthase subunit alpha, fungi type: FAS2_1, AKAW2_40162S, AKAW2_71016A, AKAW2_81151A.
(7) (3R)-3-Hydroxyhexanoyl-[acyl-carrier protein] => trans-Hex-2-enoyl-[acp]. (3R)-3-Hydroxyhexanoyl-[acyl-carrier protein] <=> trans-Hex-2-enoyl-[acp] + H2O (R04954, EC 2.3.1.86). Catalysed by fatty acid synthase subunit beta, fungi type: FAS1, AKAW2_40150S, AKAW2_52045S, AKAW2_71015A, AKAW2_81152S.
(8) trans-Hex-2-enoyl-[acp] => Hexanoyl-[acp]. Hexanoyl-[acp] + NADP+ <=> trans-Hex-2-enoyl-[acp] + NADPH + H+ (R04956, EC 2.3.1.86, 1.3.1.-). Catalysed by fatty acid synthase subunit beta, fungi type: FAS1, AKAW2_40150S, AKAW2_52045S, AKAW2_71015A, AKAW2_81152S; mitochondrial enoyl-[acyl-carrier protein] reductase / trans-2-enoyl-CoA reductase: ETR1.
(9) Hexanoyl-[acp] + Malonyl-[acyl-carrier protein] => 3-Oxooctanoyl-[acp]. Hexanoyl-[acp] + Malonyl-[acyl-carrier protein] <=> 3-Oxooctanoyl-[acp] + CO2 + Acyl-carrier protein (R04957, EC 2.3.1.179, 2.3.1.86). Catalysed by fatty acid synthase subunit alpha, fungi type: FAS2_1, AKAW2_40162S, AKAW2_71016A, AKAW2_81151A; 3-oxoacyl-[acyl-carrier-protein] synthase II: CEM1.
(10) 3-Oxooctanoyl-[acp] => (3R)-3-Hydroxyoctanoyl-[acyl-carrier protein]. (3R)-3-Hydroxyoctanoyl-[acyl-carrier protein] + NADP+ <=> 3-Oxooctanoyl-[acp] + NADPH + H+ (R04536, EC 1.1.1.100, 2.3.1.86). Catalysed by 3-oxoacyl-[acyl-carrier protein] reductase: AKAW2_11971A, AKAW2_40244A, AKAW2_60905A, AKAW2_70385A; fatty acid synthase subunit alpha, fungi type: FAS2_1, AKAW2_40162S, AKAW2_71016A, AKAW2_81151A.
(11) (3R)-3-Hydroxyoctanoyl-[acyl-carrier protein] => trans-Oct-2-enoyl-[acp]. (3R)-3-Hydroxyoctanoyl-[acyl-carrier protein] <=> trans-Oct-2-enoyl-[acp] + H2O (R04537, EC 2.3.1.86). Catalysed by fatty acid synthase subunit beta, fungi type: FAS1, AKAW2_40150S, AKAW2_52045S, AKAW2_71015A, AKAW2_81152S.
(12) trans-Oct-2-enoyl-[acp] => Octanoyl-[acp]. Octanoyl-[acp] + NADP+ <=> trans-Oct-2-enoyl-[acp] + NADPH + H+ (R04959, EC 2.3.1.86, 1.3.1.-). Catalysed by fatty acid synthase subunit beta, fungi type: FAS1, AKAW2_40150S, AKAW2_52045S, AKAW2_71015A, AKAW2_81152S; mitochondrial enoyl-[acyl-carrier protein] reductase / trans-2-enoyl-CoA reductase: ETR1.
(13) Octanoyl-[acp] + Malonyl-[acyl-carrier protein] => 3-Oxodecanoyl-[acp]. Octanoyl-[acp] + Malonyl-[acyl-carrier protein] <=> 3-Oxodecanoyl-[acp] + CO2 + Acyl-carrier protein (R04960, EC 2.3.1.179, 2.3.1.86). Catalysed by fatty acid synthase subunit alpha, fungi type: FAS2_1, AKAW2_40162S, AKAW2_71016A, AKAW2_81151A; 3-oxoacyl-[acyl-carrier-protein] synthase II: CEM1.
(14) 3-Oxodecanoyl-[acp] => (3R)-3-Hydroxydecanoyl-[acyl-carrier protein]. (3R)-3-Hydroxydecanoyl-[acyl-carrier protein] + NADP+ <=> 3-Oxodecanoyl-[acp] + NADPH (R04534, EC 1.1.1.100, 2.3.1.86). Catalysed by 3-oxoacyl-[acyl-carrier protein] reductase: AKAW2_11971A, AKAW2_40244A, AKAW2_60905A, AKAW2_70385A; fatty acid synthase subunit alpha, fungi type: FAS2_1, AKAW2_40162S, AKAW2_71016A, AKAW2_81151A.
(15) (3R)-3-Hydroxydecanoyl-[acyl-carrier protein] => trans-Dec-2-enoyl-[acp]. (3R)-3-Hydroxydecanoyl-[acyl-carrier protein] <=> trans-Dec-2-enoyl-[acp] + H2O (R04535, EC 2.3.1.86). Catalysed by fatty acid synthase subunit beta, fungi type: FAS1, AKAW2_40150S, AKAW2_52045S, AKAW2_71015A, AKAW2_81152S.
(16) trans-Dec-2-enoyl-[acp] => Decanoyl-[acp]. Decanoyl-[acp] + NADP+ <=> trans-Dec-2-enoyl-[acp] + NADPH + H+ (R04962, EC 2.3.1.86, 1.3.1.-). Catalysed by fatty acid synthase subunit beta, fungi type: FAS1, AKAW2_40150S, AKAW2_52045S, AKAW2_71015A, AKAW2_81152S; mitochondrial enoyl-[acyl-carrier protein] reductase / trans-2-enoyl-CoA reductase: ETR1.
(17) Decanoyl-[acp] + Malonyl-[acyl-carrier protein] => 3-Oxododecanoyl-[acp]. Decanoyl-[acp] + Malonyl-[acyl-carrier protein] <=> 3-Oxododecanoyl-[acp] + CO2 + Acyl-carrier protein (R04963, EC 2.3.1.179, 2.3.1.86). Catalysed by fatty acid synthase subunit alpha, fungi type: FAS2_1, AKAW2_40162S, AKAW2_71016A, AKAW2_81151A; 3-oxoacyl-[acyl-carrier-protein] synthase II: CEM1.
(18) 3-Oxododecanoyl-[acp] => (3R)-3-Hydroxydodecanoyl-[acyl-carrier protein]. (3R)-3-Hydroxydodecanoyl-[acyl-carrier protein] + NADP+ <=> 3-Oxododecanoyl-[acp] + NADPH + H+ (R04964, EC 1.1.1.100, 2.3.1.86). Catalysed by 3-oxoacyl-[acyl-carrier protein] reductase: AKAW2_11971A, AKAW2_40244A, AKAW2_60905A, AKAW2_70385A; fatty acid synthase subunit alpha, fungi type: FAS2_1, AKAW2_40162S, AKAW2_71016A, AKAW2_81151A.
(19) (3R)-3-Hydroxydodecanoyl-[acyl-carrier protein] => trans-Dodec-2-enoyl-[acp]. (3R)-3-Hydroxydodecanoyl-[acyl-carrier protein] <=> trans-Dodec-2-enoyl-[acp] + H2O (R04965, EC 2.3.1.86). Catalysed by fatty acid synthase subunit beta, fungi type: FAS1, AKAW2_40150S, AKAW2_52045S, AKAW2_71015A, AKAW2_81152S.
(20) trans-Dodec-2-enoyl-[acp] => Dodecanoyl-[acyl-carrier protein]. Dodecanoyl-[acyl-carrier protein] + NADP+ <=> trans-Dodec-2-enoyl-[acp] + NADPH + H+ (R04725, EC 2.3.1.86, 1.3.1.-). Catalysed by fatty acid synthase subunit beta, fungi type: FAS1, AKAW2_40150S, AKAW2_52045S, AKAW2_71015A, AKAW2_81152S; mitochondrial enoyl-[acyl-carrier protein] reductase / trans-2-enoyl-CoA reductase: ETR1.
(21) Dodecanoyl-[acyl-carrier protein] + Malonyl-[acyl-carrier protein] => 3-Oxotetradecanoyl-[acp]. Dodecanoyl-[acyl-carrier protein] + Malonyl-[acyl-carrier protein] <=> 3-Oxotetradecanoyl-[acp] + CO2 + Acyl-carrier protein (R04726, EC 2.3.1.179, 2.3.1.86). Catalysed by fatty acid synthase subunit alpha, fungi type: FAS2_1, AKAW2_40162S, AKAW2_71016A, AKAW2_81151A; 3-oxoacyl-[acyl-carrier-protein] synthase II: CEM1.
(22) 3-Oxotetradecanoyl-[acp] => (3R)-3-Hydroxytetradecanoyl-[acyl-carrier protein]. (3R)-3-Hydroxytetradecanoyl-[acyl-carrier protein] + NADP+ <=> 3-Oxotetradecanoyl-[acp] + NADPH + H+ (R04566, EC 1.1.1.100, 2.3.1.86). Catalysed by 3-oxoacyl-[acyl-carrier protein] reductase: AKAW2_11971A, AKAW2_40244A, AKAW2_60905A, AKAW2_70385A; fatty acid synthase subunit alpha, fungi type: FAS2_1, AKAW2_40162S, AKAW2_71016A, AKAW2_81151A.
(23) (3R)-3-Hydroxytetradecanoyl-[acyl-carrier protein] => trans-Tetradec-2-enoyl-[acp]. (3R)-3-Hydroxytetradecanoyl-[acyl-carrier protein] <=> trans-Tetradec-2-enoyl-[acp] + H2O (R04568, EC 2.3.1.86). Catalysed by fatty acid synthase subunit beta, fungi type: FAS1, AKAW2_40150S, AKAW2_52045S, AKAW2_71015A, AKAW2_81152S.
(24) trans-Tetradec-2-enoyl-[acp] => Tetradecanoyl-[acp]. Tetradecanoyl-[acp] + NADP+ <=> trans-Tetradec-2-enoyl-[acp] + NADPH + H+ (R04967, EC 2.3.1.86, 1.3.1.-). Catalysed by fatty acid synthase subunit beta, fungi type: FAS1, AKAW2_40150S, AKAW2_52045S, AKAW2_71015A, AKAW2_81152S; mitochondrial enoyl-[acyl-carrier protein] reductase / trans-2-enoyl-CoA reductase: ETR1.
(25) Tetradecanoyl-[acp] + Malonyl-[acyl-carrier protein] => 3-Oxohexadecanoyl-[acp]. Tetradecanoyl-[acp] + Malonyl-[acyl-carrier protein] <=> 3-Oxohexadecanoyl-[acp] + CO2 + Acyl-carrier protein (R04968, EC 2.3.1.179, 2.3.1.86). Catalysed by fatty acid synthase subunit alpha, fungi type: FAS2_1, AKAW2_40162S, AKAW2_71016A, AKAW2_81151A; 3-oxoacyl-[acyl-carrier-protein] synthase II: CEM1.
(26) 3-Oxohexadecanoyl-[acp] => (3R)-3-Hydroxypalmitoyl-[acyl-carrier protein]. (3R)-3-Hydroxypalmitoyl-[acyl-carrier protein] + NADP+ <=> 3-Oxohexadecanoyl-[acp] + NADPH + H+ (R04543, EC 1.1.1.100, 2.3.1.86). Catalysed by 3-oxoacyl-[acyl-carrier protein] reductase: AKAW2_11971A, AKAW2_40244A, AKAW2_60905A, AKAW2_70385A; fatty acid synthase subunit alpha, fungi type: FAS2_1, AKAW2_40162S, AKAW2_71016A, AKAW2_81151A.
(27) (3R)-3-Hydroxypalmitoyl-[acyl-carrier protein] => trans-Hexadec-2-enoyl-[acp]. (3R)-3-Hydroxypalmitoyl-[acyl-carrier protein] <=> trans-Hexadec-2-enoyl-[acp] + H2O (R04544, EC 2.3.1.86). Catalysed by fatty acid synthase subunit beta, fungi type: FAS1, AKAW2_40150S, AKAW2_52045S, AKAW2_71015A, AKAW2_81152S.
(28) trans-Hexadec-2-enoyl-[acp] => Hexadecanoyl-[acp]. Hexadecanoyl-[acp] + NADP+ <=> trans-Hexadec-2-enoyl-[acp] + NADPH + H+ (R04970, EC 2.3.1.86, 1.3.1.-). Catalysed by fatty acid synthase subunit beta, fungi type: FAS1, AKAW2_40150S, AKAW2_52045S, AKAW2_71015A, AKAW2_81152S; mitochondrial enoyl-[acyl-carrier protein] reductase / trans-2-enoyl-CoA reductase: ETR1.

beta-Oxidation (module M00087, complete in this genome)
(1) Palmitoyl-CoA => trans-Hexadec-2-enoyl-CoA. Palmitoyl-CoA + FAD <=> trans-Hexadec-2-enoyl-CoA + FADH2 (R01279, EC 1.3.3.6, 1.3.8.7). Catalysed by acyl-CoA oxidase: POX1 (AKAW2_12047A); acyl-CoA dehydrogenase: AKAW2_41010A, AKAW2_70859S.
(2) trans-Hexadec-2-enoyl-CoA <=> (S)-3-Hydroxyhexadecanoyl-CoA. (S)-3-Hydroxyhexadecanoyl-CoA <=> trans-Hexadec-2-enoyl-CoA + H2O (R04738, EC 4.2.1.17). Catalysed by enoyl-CoA hydratase: AKAW2_21382S.
(3) (S)-3-Hydroxyhexadecanoyl-CoA <=> 3-Oxopalmitoyl-CoA. (S)-3-Hydroxyhexadecanoyl-CoA + NAD+ <=> 3-Oxopalmitoyl-CoA + NADH + H+ (R04737, EC 1.1.1.35). Catalysed by 3-hydroxyacyl-CoA dehydrogenase: AKAW2_50047A, AKAW2_60463A.
(4) 3-Oxopalmitoyl-CoA <=> Tetradecanoyl-CoA + Acetyl-CoA. Tetradecanoyl-CoA + Acetyl-CoA <=> CoA + 3-Oxopalmitoyl-CoA (R03991, EC 2.3.1.16). Catalysed by acetyl-CoA acyltransferase 1: AKAW2_20148A, POT1 (AKAW2_51542S).
(5) Tetradecanoyl-CoA => trans-Tetradec-2-enoyl-CoA. Tetradecanoyl-CoA + FAD <=> trans-Tetradec-2-enoyl-CoA + FADH2 (R03990, EC 1.3.3.6, 1.3.8.7). Catalysed by acyl-CoA oxidase: POX1; acyl-CoA dehydrogenase: AKAW2_41010A, AKAW2_70859S.
(6) trans-Tetradec-2-enoyl-CoA <=> (S)-3-Hydroxytetradecanoyl-CoA. (S)-3-Hydroxytetradecanoyl-CoA <=> trans-Tetradec-2-enoyl-CoA + H2O (R04740, EC 4.2.1.17). Catalysed by enoyl-CoA hydratase: AKAW2_21382S.
(7) (S)-3-Hydroxytetradecanoyl-CoA <=> 3-Oxotetradecanoyl-CoA. (S)-3-Hydroxytetradecanoyl-CoA + NAD+ <=> 3-Oxotetradecanoyl-CoA + NADH (R04739, EC 1.1.1.35). Catalysed by 3-hydroxyacyl-CoA dehydrogenase: AKAW2_50047A, AKAW2_60463A.
(8) 3-Oxotetradecanoyl-CoA <=> Lauroyl-CoA + Acetyl-CoA. Lauroyl-CoA + Acetyl-CoA <=> CoA + 3-Oxotetradecanoyl-CoA (R03858, EC 2.3.1.16). Catalysed by acetyl-CoA acyltransferase 1: AKAW2_20148A, POT1.
(9) Lauroyl-CoA => 2-trans-Dodecenoyl-CoA. Lauroyl-CoA + FAD <=> 2-trans-Dodecenoyl-CoA + FADH2 (R03857, EC 1.3.3.6, 1.3.8.7). Catalysed by acyl-CoA oxidase: POX1; acyl-CoA dehydrogenase: AKAW2_41010A, AKAW2_70859S.
(10) 2-trans-Dodecenoyl-CoA <=> (S)-3-Hydroxydodecanoyl-CoA. (S)-3-Hydroxydodecanoyl-CoA <=> 2-trans-Dodecenoyl-CoA + H2O (R04170, EC 4.2.1.17). Catalysed by enoyl-CoA hydratase: AKAW2_21382S.
(11) (S)-3-Hydroxydodecanoyl-CoA <=> 3-Oxododecanoyl-CoA. (S)-3-Hydroxydodecanoyl-CoA + NAD+ <=> 3-Oxododecanoyl-CoA + NADH + H+ (R04741, EC 1.1.1.35). Catalysed by 3-hydroxyacyl-CoA dehydrogenase: AKAW2_50047A, AKAW2_60463A.
(12) 3-Oxododecanoyl-CoA <=> Decanoyl-CoA + Acetyl-CoA. Decanoyl-CoA + Acetyl-CoA <=> CoA + 3-Oxododecanoyl-CoA (R04742, EC 2.3.1.16). Catalysed by acetyl-CoA acyltransferase 1: AKAW2_20148A, POT1.
(13) Decanoyl-CoA => trans-Dec-2-enoyl-CoA. Decanoyl-CoA + FAD <=> trans-Dec-2-enoyl-CoA + FADH2 (R04754, EC 1.3.3.6, 1.3.8.7). Catalysed by acyl-CoA oxidase: POX1; acyl-CoA dehydrogenase: AKAW2_41010A, AKAW2_70859S.
(14) trans-Dec-2-enoyl-CoA <=> (S)-Hydroxydecanoyl-CoA. (S)-Hydroxydecanoyl-CoA <=> trans-Dec-2-enoyl-CoA + H2O (R04744, EC 4.2.1.17). Catalysed by enoyl-CoA hydratase: AKAW2_21382S.
(15) (S)-Hydroxydecanoyl-CoA <=> 3-Oxodecanoyl-CoA. (S)-Hydroxydecanoyl-CoA + NAD+ <=> 3-Oxodecanoyl-CoA + NADH + H+ (R04743, EC 1.1.1.35). Catalysed by 3-hydroxyacyl-CoA dehydrogenase: AKAW2_50047A, AKAW2_60463A.
(16) 3-Oxodecanoyl-CoA <=> Octanoyl-CoA + Acetyl-CoA. Octanoyl-CoA + Acetyl-CoA <=> CoA + 3-Oxodecanoyl-CoA (R03778, EC 2.3.1.16). Catalysed by acetyl-CoA acyltransferase 1: AKAW2_20148A, POT1.
(17) Octanoyl-CoA => trans-Oct-2-enoyl-CoA. Octanoyl-CoA + FAD <=> trans-Oct-2-enoyl-CoA + FADH2 (R03777, EC 1.3.3.6, 1.3.8.7). Catalysed by acyl-CoA oxidase: POX1; acyl-CoA dehydrogenase: AKAW2_41010A, AKAW2_70859S.
(18) trans-Oct-2-enoyl-CoA <=> (S)-3-Hydroxyoctanoyl-CoA. (S)-3-Hydroxyoctanoyl-CoA <=> trans-Oct-2-enoyl-CoA + H2O (R04746, EC 4.2.1.17). Catalysed by enoyl-CoA hydratase: AKAW2_21382S.
(19) (S)-3-Hydroxyoctanoyl-CoA <=> 3-Oxooctanoyl-CoA. (S)-3-Hydroxyoctanoyl-CoA + NAD+ <=> 3-Oxooctanoyl-CoA + NADH + H+ (R04745, EC 1.1.1.35). Catalysed by 3-hydroxyacyl-CoA dehydrogenase: AKAW2_50047A, AKAW2_60463A.
(20) 3-Oxooctanoyl-CoA <=> Hexanoyl-CoA + Acetyl-CoA. Hexanoyl-CoA + Acetyl-CoA <=> CoA + 3-Oxooctanoyl-CoA (R04747, EC 2.3.1.16). Catalysed by acetyl-CoA acyltransferase 1: AKAW2_20148A, POT1.
(21) Hexanoyl-CoA => trans-Hex-2-enoyl-CoA. Hexanoyl-CoA + FAD <=> trans-Hex-2-enoyl-CoA + FADH2 (R04751, EC 1.3.3.6, 1.3.8.5, 1.3.8.7). Catalysed by acyl-CoA oxidase: POX1; acyl-CoA dehydrogenase: AKAW2_41010A, AKAW2_70859S; short-chain 2-methylacyl-CoA dehydrogenase: AKAW2_10331A.
(22) trans-Hex-2-enoyl-CoA <=> (S)-Hydroxyhexanoyl-CoA. (S)-Hydroxyhexanoyl-CoA <=> trans-Hex-2-enoyl-CoA + H2O (R04749, EC 4.2.1.17). Catalysed by enoyl-CoA hydratase: AKAW2_21382S.
(23) (S)-Hydroxyhexanoyl-CoA <=> 3-Oxohexanoyl-CoA. (S)-Hydroxyhexanoyl-CoA + NAD+ <=> 3-Oxohexanoyl-CoA + NADH + H+ (R04748, EC 1.1.1.35). Catalysed by 3-hydroxyacyl-CoA dehydrogenase: AKAW2_50047A, AKAW2_60463A.
(24) 3-Oxohexanoyl-CoA <=> Butanoyl-CoA + Acetyl-CoA. Acetyl-CoA + Butanoyl-CoA <=> CoA + 3-Oxohexanoyl-CoA (R01177, EC 2.3.1.16, 2.3.1.9). Catalysed by acetyl-CoA C-acetyltransferase: AKAW2_50735S, ERG10 (AKAW2_70734A); acetyl-CoA acyltransferase 1: AKAW2_20148A, POT1.
(25) Butanoyl-CoA <=> Crotonoyl-CoA. Butanoyl-CoA + FAD <=> FADH2 + Crotonoyl-CoA (R01175, EC 1.3.3.6, 1.3.8.7). Catalysed by acyl-CoA oxidase: POX1; acyl-CoA dehydrogenase: AKAW2_41010A, AKAW2_70859S; short-chain 2-methylacyl-CoA dehydrogenase: AKAW2_10331A.
(26) Crotonoyl-CoA <=> (S)-3-Hydroxybutanoyl-CoA. (S)-3-Hydroxybutanoyl-CoA <=> Crotonoyl-CoA + H2O (R03026, EC 4.2.1.17). Catalysed by enoyl-CoA hydratase: AKAW2_21382S.
(27) (S)-3-Hydroxybutanoyl-CoA <=> Acetoacetyl-CoA. (S)-3-Hydroxybutanoyl-CoA + NAD+ <=> Acetoacetyl-CoA + NADH + H+ (R01975, EC 1.1.1.35). Catalysed by 3-hydroxyacyl-CoA dehydrogenase: AKAW2_50047A, AKAW2_60463A.
(28) Acetoacetyl-CoA <=> Acetyl-CoA. 2 Acetyl-CoA <=> CoA + Acetoacetyl-CoA (R00238, EC 2.3.1.16, 2.3.1.9). Catalysed by acetyl-CoA C-acetyltransferase: AKAW2_50735S, ERG10; acetyl-CoA acyltransferase 1: AKAW2_20148A, POT1.

Fatty acid biosynthesis, initiation (module M00082, complete in this genome)
(1) Acetyl-CoA => Malonyl-CoA. ATP + Acetyl-CoA + HCO3- <=> ADP + Orthophosphate + Malonyl-CoA (R00742, EC 6.4.1.2). Catalysed by acetyl-CoA carboxylase / biotin carboxylase 1: ACC1 (AKAW2_60812A).
(2) Malonyl-CoA => Malonyl-[acyl-carrier protein]. Malonyl-CoA + Acyl-carrier protein <=> CoA + Malonyl-[acyl-carrier protein] (R01626, EC 2.3.1.39, 2.3.1.86). Catalysed by [acyl-carrier-protein] S-malonyltransferase: AKAW2_51057S; fatty acid synthase subunit beta, fungi type: FAS1, AKAW2_40150S, AKAW2_52045S, AKAW2_71015A, AKAW2_81152S.
(3) From the substrate of step 1: Acetyl-CoA => Acetyl-[acyl-carrier protein]. Acetyl-CoA + Acyl-carrier protein <=> CoA + Acetyl-[acyl-carrier protein] (R01624, EC 2.3.1.86). Catalysed by fatty acid synthase subunit beta, fungi type: FAS1, AKAW2_40150S, AKAW2_52045S, AKAW2_71015A, AKAW2_81152S.
(4) Acetyl-[acyl-carrier protein] + Malonyl-[acyl-carrier protein] => Acetoacetyl-[acp]. Reaction R04355 (FAS2_1, AKAW2_40162S, AKAW2_71016A, AKAW2_81151A, CEM1), as in step 1 of module M00083.

Fatty acid elongation in mitochondria (module M00085, partly present)
(1) Acyl-CoA + Acetyl-CoA => 3-Oxoacyl-CoA. Reaction R00391. No gene is listed for this step.
(2) 3-Oxoacyl-CoA => (3S)-3-Hydroxyacyl-CoA. (3S)-3-Hydroxyacyl-CoA + NAD+ <=> 3-Oxoacyl-CoA + NADH + H+ (R01778, EC 1.1.1.35). Catalysed by 3-hydroxyacyl-CoA dehydrogenase: AKAW2_50047A, AKAW2_60463A.
(3) (3S)-3-Hydroxyacyl-CoA => trans-2,3-Dehydroacyl-CoA. (3S)-3-Hydroxyacyl-CoA <=> trans-2,3-Dehydroacyl-CoA + H2O (R02685, EC 4.2.1.17). Catalysed by enoyl-CoA hydratase: AKAW2_21382S.
(4) trans-2,3-Dehydroacyl-CoA => Acyl-CoA. Acyl-CoA + NADP+ <=> trans-2,3-Dehydroacyl-CoA + NADPH + H+ (R07162, EC 1.3.1.38). Catalysed by mitochondrial enoyl-[acyl-carrier protein] reductase / trans-2-enoyl-CoA reductase: ETR1.
(5) From the substrate of step 1: Butanoyl-CoA + Acetyl-CoA <=> 3-Oxohexanoyl-CoA. Reaction R01177 (AKAW2_50735S, ERG10, AKAW2_20148A, POT1), as in step 24 of module M00087.
(6) 3-Oxohexanoyl-CoA <=> (S)-Hydroxyhexanoyl-CoA. Reaction R04748 (AKAW2_50047A, AKAW2_60463A), as in step 23 of module M00087.
(7) (S)-Hydroxyhexanoyl-CoA <=> trans-Hex-2-enoyl-CoA. Reaction R04749 (AKAW2_21382S), as in step 22 of module M00087.
(8) trans-Hex-2-enoyl-CoA => Hexanoyl-CoA. trans-Hex-2-enoyl-CoA + NADPH + H+ <=> Hexanoyl-CoA + NADP+ (R06985, EC 1.3.1.38). Catalysed by mitochondrial enoyl-[acyl-carrier protein] reductase / trans-2-enoyl-CoA reductase: ETR1.
(9) Hexanoyl-CoA + Acetyl-CoA <=> 3-Oxooctanoyl-CoA. Reaction R04747 (AKAW2_20148A, POT1), as in step 20 of module M00087.
(10) 3-Oxooctanoyl-CoA <=> (S)-3-Hydroxyoctanoyl-CoA. Reaction R04745 (AKAW2_50047A, AKAW2_60463A), as in step 19 of module M00087.
(11) (S)-3-Hydroxyoctanoyl-CoA <=> trans-Oct-2-enoyl-CoA. Reaction R04746 (AKAW2_21382S), as in step 18 of module M00087.
(12) trans-Oct-2-enoyl-CoA => Octanoyl-CoA. Octanoyl-CoA + NADP+ <=> trans-Oct-2-enoyl-CoA + NADPH + H+ (R03776, EC 1.3.1.38). Catalysed by mitochondrial enoyl-[acyl-carrier protein] reductase / trans-2-enoyl-CoA reductase: ETR1.
(13) Octanoyl-CoA + Acetyl-CoA <=> 3-Oxodecanoyl-CoA. Reaction R03778 (AKAW2_20148A, POT1), as in step 16 of module M00087.
(14) 3-Oxodecanoyl-CoA <=> (S)-Hydroxydecanoyl-CoA. Reaction R04743 (AKAW2_50047A, AKAW2_60463A), as in step 15 of module M00087.
(15) (S)-Hydroxydecanoyl-CoA <=> trans-Dec-2-enoyl-CoA. Reaction R04744 (AKAW2_21382S), as in step 14 of module M00087.
(16) trans-Dec-2-enoyl-CoA => Decanoyl-CoA. Decanoyl-CoA + NADP+ <=> trans-Dec-2-enoyl-CoA + NADPH + H+ (R04753, EC 1.3.1.38). Catalysed by mitochondrial enoyl-[acyl-carrier protein] reductase / trans-2-enoyl-CoA reductase: ETR1.
(17) Decanoyl-CoA + Acetyl-CoA <=> 3-Oxododecanoyl-CoA. Reaction R04742 (AKAW2_20148A, POT1), as in step 12 of module M00087.
(18) 3-Oxododecanoyl-CoA <=> (S)-3-Hydroxydodecanoyl-CoA. Reaction R04741 (AKAW2_50047A, AKAW2_60463A), as in step 11 of module M00087.
(19) (S)-3-Hydroxydodecanoyl-CoA <=> 2-trans-Dodecenoyl-CoA. Reaction R04170 (AKAW2_21382S), as in step 10 of module M00087.
(20) 2-trans-Dodecenoyl-CoA => Lauroyl-CoA. Lauroyl-CoA + NADP+ <=> 2-trans-Dodecenoyl-CoA + NADPH + H+ (R03856, EC 1.3.1.38). Catalysed by mitochondrial enoyl-[acyl-carrier protein] reductase / trans-2-enoyl-CoA reductase: ETR1.
(21) Lauroyl-CoA + Acetyl-CoA <=> 3-Oxotetradecanoyl-CoA. Reaction R03858 (AKAW2_20148A, POT1), as in step 8 of module M00087.
(22) 3-Oxotetradecanoyl-CoA <=> (S)-3-Hydroxytetradecanoyl-CoA. Reaction R04739 (AKAW2_50047A, AKAW2_60463A), as in step 7 of module M00087.
(23) (S)-3-Hydroxytetradecanoyl-CoA <=> trans-Tetradec-2-enoyl-CoA. Reaction R04740 (AKAW2_21382S), as in step 6 of module M00087.
(24) trans-Tetradec-2-enoyl-CoA => Tetradecanoyl-CoA. Tetradecanoyl-CoA + NADP+ <=> trans-Tetradec-2-enoyl-CoA + NADPH + H+ (R03989, EC 1.3.1.38). Catalysed by mitochondrial enoyl-[acyl-carrier protein] reductase / trans-2-enoyl-CoA reductase: ETR1.
(25) Tetradecanoyl-CoA + Acetyl-CoA <=> 3-Oxopalmitoyl-CoA. Reaction R03991 (AKAW2_20148A, POT1), as in step 4 of module M00087.
(26) 3-Oxopalmitoyl-CoA <=> (S)-3-Hydroxyhexadecanoyl-CoA. Reaction R04737 (AKAW2_50047A, AKAW2_60463A), as in step 3 of module M00087.
(27) (S)-3-Hydroxyhexadecanoyl-CoA <=> trans-Hexadec-2-enoyl-CoA. Reaction R04738 (AKAW2_21382S), as in step 2 of module M00087.
(28) trans-Hexadec-2-enoyl-CoA => Palmitoyl-CoA. Palmitoyl-CoA + NADP+ <=> trans-Hexadec-2-enoyl-CoA + NADPH + H+ (R01278, EC 1.3.1.38). Catalysed by mitochondrial enoyl-[acyl-carrier protein] reductase / trans-2-enoyl-CoA reductase: ETR1.

beta-Oxidation, peroxisome, VLCFA (module M00861, partly present)
(1) (6Z,9Z,12Z,15Z,18Z,21Z)-Tetracosahexaenoyl-CoA => (2E,6Z,9Z,12Z,15Z,18Z,21Z)-Tetracosaheptaenoyl-CoA. (6Z,9Z,12Z,15Z,18Z,21Z)-Tetracosahexaenoyl-CoA + Oxygen <=> (2E,6Z,9Z,12Z,15Z,18Z,21Z)-Tetracosaheptaenoyl-CoA + Hydrogen peroxide (R07934, EC 1.3.3.6). Catalysed by acyl-CoA oxidase: POX1.
(2) (2E,6Z,9Z,12Z,15Z,18Z,21Z)-Tetracosaheptaenoyl-CoA => (3R,6Z,9Z,12Z,15Z,18Z,21Z)-3-Hydroxytetracosahexaenoyl-CoA. Reaction R07935. No gene is listed for this step.
(3) (3R,6Z,9Z,12Z,15Z,18Z,21Z)-3-Hydroxytetracosahexaenoyl-CoA => (6Z,9Z,12Z,15Z,18Z,21Z)-3-Oxotetracosahexaenoyl-CoA. Reaction R07936. No gene is listed for this step.
(4) (6Z,9Z,12Z,15Z,18Z,21Z)-3-Oxotetracosahexaenoyl-CoA => (4Z,7Z,10Z,13Z,16Z,19Z)-Docosahexaenoyl-CoA. (4Z,7Z,10Z,13Z,16Z,19Z)-Docosahexaenoyl-CoA + Acetyl-CoA <=> CoA + (6Z,9Z,12Z,15Z,18Z,21Z)-3-Oxotetracosahexaenoyl-CoA (R07937, EC 2.3.1.16, 2.3.1.176). Catalysed by acetyl-CoA acyltransferase 1: AKAW2_20148A, POT1; sterol carrier protein 2: AKAW2_51114A.
(5) New starting compound: (6Z,9Z,12Z,15Z,18Z)-Tetracosapentaenoyl-CoA => (2E,6Z,9Z,12Z,15Z,18Z)-Tetracosahexaenoyl-CoA. (6Z,9Z,12Z,15Z,18Z)-Tetracosapentaenoyl-CoA + Oxygen <=> (2E,6Z,9Z,12Z,15Z,18Z)-Tetracosahexaenoyl-CoA + Hydrogen peroxide (R07950, EC 1.3.3.6). Catalysed by acyl-CoA oxidase: POX1.
(6) (2E,6Z,9Z,12Z,15Z,18Z)-Tetracosahexaenoyl-CoA => (3R,6Z,9Z,12Z,15Z,18Z)-3-Hydroxytetracosapentaenoyl-CoA. Reaction R07951. No gene is listed for this step.
(7) (3R,6Z,9Z,12Z,15Z,18Z)-3-Hydroxytetracosapentaenoyl-CoA => (6Z,9Z,12Z,15Z,18Z)-3-Oxotetracosapentaenoyl-CoA. Reaction R07952. No gene is listed for this step.
(8) (6Z,9Z,12Z,15Z,18Z)-3-Oxotetracosapentaenoyl-CoA => (4Z,7Z,10Z,13Z,16Z)-Docosapentaenoyl-CoA. (4Z,7Z,10Z,13Z,16Z)-Docosapentaenoyl-CoA + Acetyl-CoA <=> CoA + (6Z,9Z,12Z,15Z,18Z)-3-Oxotetracosapentaenoyl-CoA (R07953, EC 2.3.1.16, 2.3.1.176). Catalysed by acetyl-CoA acyltransferase 1: AKAW2_20148A, POT1; sterol carrier protein 2: AKAW2_51114A.

Further reactions
Hexadecanoic acid => Palmitoyl-CoA. ATP + Hexadecanoic acid + CoA <=> AMP + Palmitoyl-CoA + Diphosphate (R01280, EC 6.2.1.3). Catalysed by long-chain-fatty-acid---CoA ligase: AKAW2_40669S, FAA4 (AKAW2_70435S).
Hexadecanoyl-[acp] => 3-Oxostearoyl-[acp]. Hexadecanoyl-[acp] + Malonyl-[acyl-carrier protein] <=> 3-Oxostearoyl-[acp] + Acyl-carrier protein + CO2 (R07762, EC 2.3.1.179, 2.3.1.199). Catalysed by 3-oxoacyl-[acyl-carrier-protein] synthase II: CEM1; fatty acid elongase 3: AKAW2_10842A.
3-Oxostearoyl-[acp] => (3R)-3-Hydroxyoctadecanoyl-[acyl-carrier protein]. 3-Oxostearoyl-[acp] + NADPH + H+ <=> (3R)-3-Hydroxyoctadecanoyl-[acyl-carrier protein] + NADP+ (R07763, EC 1.1.1.100). Catalysed by 3-oxoacyl-[acyl-carrier protein] reductase: AKAW2_11971A, AKAW2_40244A, AKAW2_60905A, AKAW2_70385A.
Hexadecanoyl-[acp] => Palmitoyl-CoA. Hexadecanoyl-[acp] + CoA <=> Palmitoyl-CoA + Acyl-carrier protein (R10700, EC 2.3.1.86). Catalysed by fatty acid synthase subunit beta, fungi type: FAS1, AKAW2_40150S, AKAW2_52045S, AKAW2_71015A, AKAW2_81152S.
Palmitoyl-CoA => Hexadecanoic acid. Palmitoyl-CoA + H2O <=> CoA + Hexadecanoic acid (R01274, EC 3.1.2.22). Catalysed by palmitoyl-protein thioesterase: AKAW2_40475A.
Palmitoyl-CoA => 3-Oxostearoyl-CoA. Malonyl-CoA + Palmitoyl-CoA <=> 3-Oxostearoyl-CoA + CoA + CO2 (R07758, EC 2.3.1.199). Catalysed by fatty acid elongase 3: AKAW2_10842A.
3-Oxostearoyl-CoA => 3-Hydroxyoctadecanoyl-CoA. 3-Oxostearoyl-CoA + NADPH + H+ <=> 3-Hydroxyoctadecanoyl-CoA + NADP+ (R07759, EC 1.1.1.330). Catalysed by 17beta-estradiol 17-dehydrogenase / very-long-chain 3-oxoacyl-CoA reductase: AKAW2_21319S.
3-Hydroxyoctadecanoyl-CoA => (2E)-Octadecenoyl-CoA. 3-Hydroxyoctadecanoyl-CoA <=> (2E)-Octadecenoyl-CoA + H2O (R07760, EC 4.2.1.134). Catalysed by very-long-chain (3R)-3-hydroxyacyl-CoA dehydratase: AKAW2_30331A, AKAW2_70304A.
(2E)-Octadecenoyl-CoA => Stearoyl-CoA. (2E)-Octadecenoyl-CoA + NADPH + H+ <=> Stearoyl-CoA + NADP+ (R07761, EC 1.3.1.93). Catalysed by very-long-chain enoyl-CoA reductase: TSC13 (AKAW2_51558S).
Links Stearoyl-CoA and Oleoyl-CoA. Stearoyl-CoA + 2 Ferrocytochrome b5 + Oxygen + 2 H+ <=> Oleoyl-CoA + 2 Ferricytochrome b5 + 2 H2O (R02222, EC 1.14.19.1). Catalysed by stearoyl-CoA desaturase (Delta-9 desaturase): OLE1_1 (AKAW2_11957A), OLE1_3 (AKAW2_61301S).
Links Oleoyl-CoA and Linoleoyl-CoA. Oleoyl-CoA + 2 Ferrocytochrome b5 + Oxygen + 2 H+ <=> Linoleoyl-CoA + 2 Ferricytochrome b5 + 2 H2O (R11043, EC 1.14.19.6). Catalysed by omega-6 fatty acid desaturase / acyl-lipid omega-6 desaturase (Delta-12 desaturase): FAH12 (AKAW2_30542S).
Linoleoyl-CoA => (9Z,12Z,15Z)-Octadecatrienoyl-CoA. Linoleoyl-CoA + 2 Ferrocytochrome b5 + Oxygen + 2 H+ <=> (9Z,12Z,15Z)-Octadecatrienoyl-CoA + 2 Ferricytochrome b5 + 2 H2O (R12205, EC 1.14.19.-). Catalysed by bifunctional Delta-12/omega-3 fatty acid desaturase: AKAW2_20019A, AKAW2_41307S.

Modules complete in this genome
beta-Oxidation, acyl-CoA synthesis (M00086)
Fatty acid elongation in endoplasmic reticulum (M00415)
Fatty acid biosynthesis, initiation (M00082)
Fatty acid biosynthesis, elongation (M00083)
beta-Oxidation (M00087)
